A KEGG organism pathway
Organism: Klebsiella pneumoniae 30684/NJST258_2 (Prokaryotes > Bacteria > Enterobacteria > Klebsiella) (part 1 of 3)
Derived from the reference map by orthology, which does not show that the pathway is active here.

Reaction sequence 1:
1. L-Glutamate <=> L-Glutamyl-tRNA(Glu). tRNA(Glu) + L-Glutamate + ATP <=> L-Glutamyl-tRNA(Glu) + Diphosphate + AMP (R05578, EC 6.1.1.17). Catalysed by glutamyl-tRNA synthetase: KPNJ2_01557.
2. L-Glutamyl-tRNA(Glu) <=> (S)-4-Amino-5-oxopentanoate. L-Glutamyl-tRNA(Glu) + NADPH + H+ <=> (S)-4-Amino-5-oxopentanoate + tRNA(Glu) + NADP+ (R04109, EC 1.2.1.70). Catalysed by glutamyl-tRNA reductase: KPNJ2_02168.
3. (S)-4-Amino-5-oxopentanoate <=> 5-Aminolevulinate. 5-Aminolevulinate <=> (S)-4-Amino-5-oxopentanoate (R02272, EC 5.4.3.8). Catalysed by glutamate-1-semialdehyde 2,1-aminomutase: KPNJ2_04503.
4. 5-Aminolevulinate <=> Porphobilinogen. 2 5-Aminolevulinate <=> Porphobilinogen + 2 H2O (R00036, EC 4.2.1.24). Catalysed by porphobilinogen synthase: KPNJ2_04336.
5. Porphobilinogen <=> Hydroxymethylbilane. 4 Porphobilinogen + H2O <=> Hydroxymethylbilane + 4 Ammonia (R00084, EC 2.5.1.61). Catalysed by hydroxymethylbilane synthase: KPNJ2_05248.
6. Hydroxymethylbilane <=> Uroporphyrinogen III. Hydroxymethylbilane <=> Uroporphyrinogen III + H2O (R03165, EC 4.2.1.75). Catalysed by uroporphyrinogen-III synthase: KPNJ2_05249.
7. Uroporphyrinogen III <=> Coproporphyrinogen III. Uroporphyrinogen III <=> Coproporphyrinogen III + 4 CO2 (R03197, EC 4.1.1.37). Catalysed by uroporphyrinogen decarboxylase: KPNJ2_00438.
8. Coproporphyrinogen III <=> Protoporphyrinogen IX. Coproporphyrinogen III + Oxygen <=> Protoporphyrinogen IX + 2 CO2 + 2 H2O (R03220, EC 1.3.3.3). Catalysed by coproporphyrinogen III oxidase: KPNJ2_01528. Alternatively: Coproporphyrinogen III + 2 S-Adenosyl-L-methionine <=> Protoporphyrinogen IX + 2 CO2 + 2 L-Methionine + 2 5'-Deoxyadenosine (R06895, EC 1.3.98.3). Catalysed by oxygen-independent coproporphyrinogen III oxidase: KPNJ2_05385.
9. Protoporphyrinogen IX <=> Protoporphyrin. Protoporphyrinogen IX + 3 Quinone <=> Protoporphyrin + 3 Hydroquinone (R09489, EC 1.3.5.3). Catalysed by menaquinone-dependent protoporphyrinogen oxidase: KPNJ2_05206.
10. Protoporphyrin <=> Heme. Protoporphyrin + Fe2+ <=> Heme + 2 H+ (R00310, EC 4.98.1.1). Catalysed by protoporphyrin/coproporphyrin ferrochelatase: KPNJ2_04184.

Reaction sequence 2:
1. Pyruvate <=> (S)-2-Acetolactate. (S)-2-Acetolactate + CO2 <=> 2 Pyruvate (R00226, EC 2.2.1.6). Catalysed by acetolactate synthase I/II/III large subunit: KPNJ2_00034, KPNJ2_00909, KPNJ2_01186, KPNJ2_02367, KPNJ2_04606, KPNJ2_05282; acetolactate synthase I/III small subunit: KPNJ2_00035, KPNJ2_04605; acetolactate synthase II small subunit: KPNJ2_05281.
2. (S)-2-Acetolactate <=> 3-Hydroxy-3-methyl-2-oxobutanoic acid (R05071, EC 1.1.1.86). Catalysed by ketol-acid reductoisomerase: KPNJ2_05276.
3. 3-Hydroxy-3-methyl-2-oxobutanoic acid <=> (R)-2,3-Dihydroxy-3-methylbutanoate. (R)-2,3-Dihydroxy-3-methylbutanoate + NADP+ <=> 3-Hydroxy-3-methyl-2-oxobutanoic acid + NADPH + H+ (R04440, EC 1.1.1.86). Catalysed by ketol-acid reductoisomerase: KPNJ2_05276.
  Alternative to steps 2-3: (S)-2-Acetolactate => (R)-2,3-Dihydroxy-3-methylbutanoate. (R)-2,3-Dihydroxy-3-methylbutanoate + NADP+ <=> (S)-2-Acetolactate + NADPH + H+ (R04439, EC 1.1.1.86). Catalysed by ketol-acid reductoisomerase: KPNJ2_05276.
4. (R)-2,3-Dihydroxy-3-methylbutanoate <=> 3-Methyl-2-oxobutanoic acid. (R)-2,3-Dihydroxy-3-methylbutanoate <=> 3-Methyl-2-oxobutanoic acid + H2O (R04441, EC 4.2.1.9). Catalysed by dihydroxy-acid dehydratase: KPNJ2_05279.
5. 3-Methyl-2-oxobutanoic acid <=> L-Valine. L-Valine + 2-Oxoglutarate <=> 3-Methyl-2-oxobutanoic acid + L-Glutamate (R01214, EC 2.6.1.42). Catalysed by branched-chain amino acid aminotransferase: KPNJ2_05280.
6. New starting compound: 2-Oxobutanoate <=> (S)-2-Aceto-2-hydroxybutanoate. Pyruvate + 2-Oxobutanoate <=> (S)-2-Aceto-2-hydroxybutanoate + CO2 (R08648, EC 2.2.1.6). Catalysed by acetolactate synthase I/II/III large subunit: KPNJ2_00034, KPNJ2_00909, KPNJ2_01186, KPNJ2_02367, KPNJ2_04606, KPNJ2_05282; acetolactate synthase I/III small subunit: KPNJ2_00035, KPNJ2_04605; acetolactate synthase II small subunit: KPNJ2_05281.
7. (S)-2-Aceto-2-hydroxybutanoate <=> (R)-3-Hydroxy-3-methyl-2-oxopentanoate (R05069, EC 1.1.1.86). Catalysed by ketol-acid reductoisomerase: KPNJ2_05276.
8. (R)-3-Hydroxy-3-methyl-2-oxopentanoate <=> (R)-2,3-Dihydroxy-3-methylpentanoate. (R)-2,3-Dihydroxy-3-methylpentanoate + NADP+ <=> (R)-3-Hydroxy-3-methyl-2-oxopentanoate + NADPH + H+ (R05068, EC 1.1.1.86). Catalysed by ketol-acid reductoisomerase: KPNJ2_05276.
9. (R)-2,3-Dihydroxy-3-methylpentanoate <=> (S)-3-Methyl-2-oxopentanoic acid. (R)-2,3-Dihydroxy-3-methylpentanoate <=> (S)-3-Methyl-2-oxopentanoic acid + H2O (R05070, EC 4.2.1.9). Catalysed by dihydroxy-acid dehydratase: KPNJ2_05279.
10. (S)-3-Methyl-2-oxopentanoic acid <=> L-Isoleucine. L-Isoleucine + 2-Oxoglutarate <=> (S)-3-Methyl-2-oxopentanoic acid + L-Glutamate (R02199, EC 2.6.1.42). Catalysed by branched-chain amino acid aminotransferase: KPNJ2_05280.

Reaction sequence 3:
1. 5-Phospho-alpha-D-ribose 1-diphosphate <=> 1-(5-Phospho-D-ribosyl)-ATP. 1-(5-Phospho-D-ribosyl)-ATP + Diphosphate <=> ATP + 5-Phospho-alpha-D-ribose 1-diphosphate (R01071, EC 2.4.2.17). Catalysed by ATP phosphoribosyltransferase: KPNJ2_01860.
2. 1-(5-Phospho-D-ribosyl)-ATP <=> Phosphoribosyl-AMP. 1-(5-Phospho-D-ribosyl)-ATP + H2O <=> Phosphoribosyl-AMP + Diphosphate (R04035, EC 3.6.1.31). Catalysed by phosphoribosyl-AMP cyclohydrolase / phosphoribosyl-ATP pyrophosphohydrolase: KPNJ2_01853.
3. Phosphoribosyl-AMP <=> 5-(5-Phospho-D-ribosylaminoformimino)-1-(5-phosphoribosyl)-imidazole-4-carboxamide. Phosphoribosyl-AMP + H2O <=> 5-(5-Phospho-D-ribosylaminoformimino)-1-(5-phosphoribosyl)-imidazole-4-carboxamide (R04037, EC 3.5.4.19). Catalysed by phosphoribosyl-AMP cyclohydrolase / phosphoribosyl-ATP pyrophosphohydrolase: KPNJ2_01853.
4. 5-(5-Phospho-D-ribosylaminoformimino)-1-(5-phosphoribosyl)-imidazole-4-carboxamide <=> N-(5'-Phospho-D-1'-ribulosylformimino)-5-amino-1-(5''-phospho-D-ribosyl)-4-imidazolecarboxamide (R04640, EC 5.3.1.16). Catalysed by phosphoribosylformimino-5-aminoimidazole carboxamide ribotide isomerase: KPNJ2_01855.
5. N-(5'-Phospho-D-1'-ribulosylformimino)-5-amino-1-(5''-phospho-D-ribosyl)-4-imidazolecarboxamide <=> D-erythro-1-(Imidazol-4-yl)glycerol 3-phosphate. N-(5'-Phospho-D-1'-ribulosylformimino)-5-amino-1-(5''-phospho-D-ribosyl)-4-imidazolecarboxamide + L-Glutamine <=> D-erythro-1-(Imidazol-4-yl)glycerol 3-phosphate + 1-(5'-Phosphoribosyl)-5-amino-4-imidazolecarboxamide + L-Glutamate (R04558, EC 4.3.2.10). Catalysed by imidazole glycerol-phosphate synthase subunit HisF: KPNJ2_01854; imidazole glycerol-phosphate synthase subunit HisH: KPNJ2_01856.
6. D-erythro-1-(Imidazol-4-yl)glycerol 3-phosphate <=> 3-(Imidazol-4-yl)-2-oxopropyl phosphate. D-erythro-1-(Imidazol-4-yl)glycerol 3-phosphate <=> 3-(Imidazol-4-yl)-2-oxopropyl phosphate + H2O (R03457, EC 4.2.1.19). Catalysed by imidazoleglycerol-phosphate dehydratase / histidinol-phosphatase: KPNJ2_01857.
7. 3-(Imidazol-4-yl)-2-oxopropyl phosphate <=> L-Histidinol phosphate. L-Histidinol phosphate + 2-Oxoglutarate <=> 3-(Imidazol-4-yl)-2-oxopropyl phosphate + L-Glutamate (R03243, EC 2.6.1.9). Catalysed by histidinol-phosphate aminotransferase: KPNJ2_01858.
8. L-Histidinol phosphate <=> L-Histidinol. L-Histidinol phosphate + H2O <=> L-Histidinol + Orthophosphate (R03013, EC 3.1.3.15). Catalysed by imidazoleglycerol-phosphate dehydratase / histidinol-phosphatase: KPNJ2_01857.
9. L-Histidinol <=> L-Histidinal. L-Histidinol + NAD+ <=> L-Histidinal + NADH + H+ (R03012, EC 1.1.1.23). Catalysed by histidinol dehydrogenase: KPNJ2_01859.
10. L-Histidinal <=> L-Histidine. L-Histidinal + H2O + NAD+ <=> L-Histidine + NADH + H+ (R01163, EC 1.1.1.23). Catalysed by histidinol dehydrogenase: KPNJ2_01859.

Reaction sequence 4:
1. GTP <=> 2,5-Diamino-6-(5-phospho-D-ribosylamino)pyrimidin-4(3H)-one. GTP + 4 H2O <=> Formate + 2,5-Diamino-6-(5-phospho-D-ribosylamino)pyrimidin-4(3H)-one + 2 Orthophosphate (R00425, EC 3.5.4.25). Catalysed by GTP cyclohydrolase II: KPNJ2_03218.
2. 2,5-Diamino-6-(5-phospho-D-ribosylamino)pyrimidin-4(3H)-one <=> 5-Amino-6-(5'-phosphoribosylamino)uracil. 2,5-Diamino-6-(5-phospho-D-ribosylamino)pyrimidin-4(3H)-one + H2O <=> 5-Amino-6-(5'-phosphoribosylamino)uracil + Ammonia (R03459, EC 3.5.4.26). Catalysed by diaminohydroxyphosphoribosylaminopyrimidine deaminase / 5-amino-6-(5-phosphoribosylamino)uracil reductase: KPNJ2_04279.
3. 5-Amino-6-(5'-phosphoribosylamino)uracil <=> 5-Amino-6-(5'-phospho-D-ribitylamino)uracil. 5-Amino-6-(5'-phospho-D-ribitylamino)uracil + NADP+ <=> 5-Amino-6-(5'-phosphoribosylamino)uracil + NADPH + H+ (R03458, EC 1.1.1.193). Catalysed by diaminohydroxyphosphoribosylaminopyrimidine deaminase / 5-amino-6-(5-phosphoribosylamino)uracil reductase: KPNJ2_04279.
4. 5-Amino-6-(5'-phospho-D-ribitylamino)uracil <=> 5-Amino-6-(1-D-ribitylamino)uracil. 5-Amino-6-(5'-phospho-D-ribitylamino)uracil + H2O <=> 5-Amino-6-(1-D-ribitylamino)uracil + Orthophosphate (R07280, EC 3.1.3.104). Catalysed by FMN hydrolase / 5-amino-6-(5-phospho-D-ribitylamino)uracil phosphatase: KPNJ2_03687; FMN hydrolase / 5-amino-6-(5-phospho-D-ribitylamino)uracil phosphatase: KPNJ2_05241.
5. New starting compound: D-Ribulose 5-phosphate <=> L-3,4-Dihydroxybutan-2-one 4-phosphate. D-Ribulose 5-phosphate <=> L-3,4-Dihydroxybutan-2-one 4-phosphate + Formate (R07281, EC 4.1.99.12). Catalysed by 3,4-dihydroxy 2-butanone 4-phosphate synthase: KPNJ2_00754.
6. 5-Amino-6-(1-D-ribitylamino)uracil + L-3,4-Dihydroxybutan-2-one 4-phosphate <=> 6,7-Dimethyl-8-(D-ribityl)lumazine. 5-Amino-6-(1-D-ribitylamino)uracil + L-3,4-Dihydroxybutan-2-one 4-phosphate <=> 6,7-Dimethyl-8-(D-ribityl)lumazine + 2 H2O + Orthophosphate (R04457, EC 2.5.1.78). Catalysed by 6,7-dimethyl-8-ribityllumazine synthase: KPNJ2_04278.
7. 6,7-Dimethyl-8-(D-ribityl)lumazine <=> Riboflavin. 2 6,7-Dimethyl-8-(D-ribityl)lumazine <=> Riboflavin + 5-Amino-6-(1-D-ribitylamino)uracil (R00066, EC 2.5.1.9). Catalysed by riboflavin synthase: KPNJ2_02425.
8. Riboflavin <=> FMN. ATP + Riboflavin <=> ADP + FMN (R00549, EC 2.7.1.26). Catalysed by riboflavin kinase / FMN adenylyltransferase: KPNJ2_04676.
9. FMN <=> FAD. ATP + FMN <=> Diphosphate + FAD (R00161, EC 2.7.7.2). Catalysed by riboflavin kinase / FMN adenylyltransferase: KPNJ2_04676.

Reaction sequence 5:
1. Chorismate <=> Isochorismate (R01717, EC 5.4.4.2). Catalysed by isochorismate synthase: KPNJ2_04015; menaquinone-specific isochorismate synthase: KPNJ2_01650.
2. Isochorismate <=> 2-Succinyl-5-enolpyruvyl-6-hydroxy-3-cyclohexene-1-carboxylate. Isochorismate + 2-Oxoglutarate <=> 2-Succinyl-5-enolpyruvyl-6-hydroxy-3-cyclohexene-1-carboxylate + CO2 (R08165, EC 2.2.1.9). Catalysed by 2-succinyl-5-enolpyruvyl-6-hydroxy-3-cyclohexene-1-carboxylate synthase: KPNJ2_01651.
3. 2-Succinyl-5-enolpyruvyl-6-hydroxy-3-cyclohexene-1-carboxylate <=> (1R,6R)-6-Hydroxy-2-succinylcyclohexa-2,4-diene-1-carboxylate. 2-Succinyl-5-enolpyruvyl-6-hydroxy-3-cyclohexene-1-carboxylate <=> (1R,6R)-6-Hydroxy-2-succinylcyclohexa-2,4-diene-1-carboxylate + Pyruvate (R08166, EC 4.2.99.20). Catalysed by 2-succinyl-6-hydroxy-2,4-cyclohexadiene-1-carboxylate synthase: KPNJ2_01652.
4. (1R,6R)-6-Hydroxy-2-succinylcyclohexa-2,4-diene-1-carboxylate <=> 2-Succinylbenzoate. 2-Succinylbenzoate + H2O <=> (1R,6R)-6-Hydroxy-2-succinylcyclohexa-2,4-diene-1-carboxylate (R04031, EC 4.2.1.113). Catalysed by o-succinylbenzoate synthase: KPNJ2_01654.
5. 2-Succinylbenzoate <=> 2-Succinylbenzoyl-CoA. ATP + 2-Succinylbenzoate + CoA <=> AMP + Diphosphate + 2-Succinylbenzoyl-CoA (R04030, EC 6.2.1.26). Catalysed by o-succinylbenzoate---CoA ligase: KPNJ2_01655.
6. 2-Succinylbenzoyl-CoA <=> 1,4-Dihydroxy-2-naphthoyl-CoA. 2-Succinylbenzoyl-CoA <=> 1,4-Dihydroxy-2-naphthoyl-CoA + H2O (R07263, EC 4.1.3.36). Catalysed by naphthoate synthase: KPNJ2_01653.
7. 1,4-Dihydroxy-2-naphthoyl-CoA <=> 1,4-Dihydroxy-2-naphthoate. 1,4-Dihydroxy-2-naphthoyl-CoA + H2O <=> 1,4-Dihydroxy-2-naphthoate + CoA (R07262, EC 3.1.2.28). Catalysed by 1,4-dihydroxy-2-naphthoyl-CoA hydrolase: KPNJ2_02259.
8. 1,4-Dihydroxy-2-naphthoate + all-trans-Polyprenyl diphosphate <=> Demethylmenaquinol. all-trans-Polyprenyl diphosphate + 1,4-Dihydroxy-2-naphthoate <=> Demethylmenaquinol + Diphosphate + CO2 (R10757, EC 2.5.1.74). Catalysed by 1,4-dihydroxy-2-naphthoate polyprenyltransferase: KPNJ2_05328.
9. Demethylmenaquinol <=> Menaquinol. Demethylmenaquinol + S-Adenosyl-L-methionine <=> Menaquinol + S-Adenosyl-L-homocysteine (R09736, EC 2.1.1.163). Catalysed by demethylmenaquinone methyltransferase / 2-methoxy-6-polyprenyl-1,4-benzoquinol methylase: KPNJ2_05222.

Reaction sequence 6:
1. Chorismate <=> 4-Hydroxybenzoate. 4-Hydroxybenzoate + Pyruvate <=> Chorismate (R01302, EC 4.1.3.40). Catalysed by chorismate lyase: KPNJ2_05163.
2. 4-Hydroxybenzoate + all-trans-Polyprenyl diphosphate <=> 4-Hydroxy-3-polyprenylbenzoate. all-trans-Polyprenyl diphosphate + 4-Hydroxybenzoate <=> 4-Hydroxy-3-polyprenylbenzoate + Diphosphate (R05000, EC 2.5.1.39). Catalysed by 4-hydroxybenzoate polyprenyltransferase: KPNJ2_05162.
3. 4-Hydroxy-3-polyprenylbenzoate <=> 2-Polyprenylphenol. 2-Polyprenylphenol + CO2 <=> 4-Hydroxy-3-polyprenylbenzoate (R04985, EC 4.1.1.98). Catalysed by 4-hydroxy-3-polyprenylbenzoate decarboxylase: KPNJ2_05213; flavin prenyltransferase: KPNJ2_01172, KPNJ2_01607.
4. 2-Polyprenylphenol <=> 2-Polyprenyl-6-hydroxyphenol. 2-Polyprenylphenol + NADPH + H+ + Oxygen <=> 2-Polyprenyl-6-hydroxyphenol + NADP+ + H2O (R08768, EC 1.14.13.240). Catalysed by 2-polyprenylphenol 6-hydroxylase: KPNJ2_00928.
5. 2-Polyprenyl-6-hydroxyphenol <=> 2-Polyprenyl-6-methoxyphenol. 2-Polyprenyl-6-hydroxyphenol + S-Adenosyl-L-methionine <=> 2-Polyprenyl-6-methoxyphenol + S-Adenosyl-L-homocysteine (R08769, EC 2.1.1.222). Catalysed by 2-polyprenyl-6-hydroxyphenyl methylase / 3-demethylubiquinone-9 3-methyltransferase: KPNJ2_01676.
6. 2-Polyprenyl-6-methoxyphenol <=> 2-Methoxy-6-all-trans-polyprenyl-1,4-benzoquinol. 2-Polyprenyl-6-methoxyphenol + Oxygen <=> 2-Methoxy-6-all-trans-polyprenyl-1,4-benzoquinol + H2O (R12658, EC 1.14.13.-). Catalysed by 2-octaprenyl-6-methoxyphenol hydroxylase: KPNJ2_00927.
7. 2-Methoxy-6-all-trans-polyprenyl-1,4-benzoquinol <=> 5-Methoxy-2-methyl-3-(all-trans-polyprenyl)benzene-1,4-diol. S-Adenosyl-L-methionine + 2-Methoxy-6-all-trans-polyprenyl-1,4-benzoquinol <=> S-Adenosyl-L-homocysteine + 5-Methoxy-2-methyl-3-(all-trans-polyprenyl)benzene-1,4-diol (R09737, EC 2.1.1.201). Catalysed by demethylmenaquinone methyltransferase / 2-methoxy-6-polyprenyl-1,4-benzoquinol methylase: KPNJ2_05222.
8. 5-Methoxy-2-methyl-3-(all-trans-polyprenyl)benzene-1,4-diol <=> 3-Demethylubiquinol. 5-Methoxy-2-methyl-3-(all-trans-polyprenyl)benzene-1,4-diol + Reduced acceptor + Oxygen <=> 3-Demethylubiquinol + Acceptor + H2O (R12067, EC 1.14.99.60). Catalysed by 3-demethoxyubiquinol 3-hydroxylase: KPNJ2_03876.
9. 3-Demethylubiquinol <=> Ubiquinol. S-Adenosyl-L-methionine + 3-Demethylubiquinol <=> S-Adenosyl-L-homocysteine + Ubiquinol (R12657, EC 2.1.1.64). Catalysed by 2-polyprenyl-6-hydroxyphenyl methylase / 3-demethylubiquinone-9 3-methyltransferase: KPNJ2_01676.

Reaction sequence 7:
1. D-Glyceraldehyde 3-phosphate + Pyruvate <=> 1-Deoxy-D-xylulose 5-phosphate. Pyruvate + D-Glyceraldehyde 3-phosphate <=> 1-Deoxy-D-xylulose 5-phosphate + CO2 (R05636, EC 2.2.1.7). Catalysed by 1-deoxy-D-xylulose-5-phosphate synthase: KPNJ2_04273.
2. 1-Deoxy-D-xylulose 5-phosphate <=> 2-C-Methyl-D-erythritol 4-phosphate. 2-C-Methyl-D-erythritol 4-phosphate + NADP+ <=> 1-Deoxy-D-xylulose 5-phosphate + NADPH + H+ (R05688, EC 1.1.1.267). Catalysed by 1-deoxy-D-xylulose-5-phosphate reductoisomerase: KPNJ2_04486.
3. 2-C-Methyl-D-erythritol 4-phosphate <=> 4-(Cytidine 5'-diphospho)-2-C-methyl-D-erythritol. 2-C-Methyl-D-erythritol 4-phosphate + CTP <=> 4-(Cytidine 5'-diphospho)-2-C-methyl-D-erythritol + Diphosphate (R05633, EC 2.7.7.60). Catalysed by 2-C-methyl-D-erythritol 4-phosphate cytidylyltransferase: KPNJ2_01161.
4. 4-(Cytidine 5'-diphospho)-2-C-methyl-D-erythritol <=> 2-Phospho-4-(cytidine 5'-diphospho)-2-C-methyl-D-erythritol. 4-(Cytidine 5'-diphospho)-2-C-methyl-D-erythritol + ATP <=> 2-Phospho-4-(cytidine 5'-diphospho)-2-C-methyl-D-erythritol + ADP (R05634, EC 2.7.1.148). Catalysed by 4-diphosphocytidyl-2-C-methyl-D-erythritol kinase: KPNJ2_02166.
5. 2-Phospho-4-(cytidine 5'-diphospho)-2-C-methyl-D-erythritol <=> 2-C-Methyl-D-erythritol 2,4-cyclodiphosphate. 2-Phospho-4-(cytidine 5'-diphospho)-2-C-methyl-D-erythritol <=> 2-C-Methyl-D-erythritol 2,4-cyclodiphosphate + CMP (R05637, EC 4.6.1.12). Catalysed by 2-C-methyl-D-erythritol 2,4-cyclodiphosphate synthase: KPNJ2_01162.
6. 2-C-Methyl-D-erythritol 2,4-cyclodiphosphate <=> 1-Hydroxy-2-methyl-2-butenyl 4-diphosphate. 2-C-Methyl-D-erythritol 2,4-cyclodiphosphate + 2 Reduced ferredoxin <=> 1-Hydroxy-2-methyl-2-butenyl 4-diphosphate + H2O + 2 Oxidized ferredoxin (R08689, EC 1.17.7.1). Catalysed by (E)-4-hydroxy-3-methylbut-2-enyl-diphosphate synthase: KPNJ2_01461. Alternatively: 1-Hydroxy-2-methyl-2-butenyl 4-diphosphate + H2O + Oxidized flavodoxin <=> 2-C-Methyl-D-erythritol 2,4-cyclodiphosphate + Reduced flavodoxin (R10859, EC 1.17.7.3). Catalysed by (E)-4-hydroxy-3-methylbut-2-enyl-diphosphate synthase: KPNJ2_01461.
7. 1-Hydroxy-2-methyl-2-butenyl 4-diphosphate <=> Isopentenyl diphosphate. 1-Hydroxy-2-methyl-2-butenyl 4-diphosphate + 2 Reduced ferredoxin + 2 H+ <=> Isopentenyl diphosphate + 2 Oxidized ferredoxin + H2O (R05884, EC 1.17.7.4). Catalysed by 4-hydroxy-3-methylbut-2-en-1-yl diphosphate reductase: KPNJ2_04672.
8. Isopentenyl diphosphate <=> Dimethylallyl diphosphate (R01123, EC 5.3.3.2). Catalysed by isopentenyl-diphosphate Delta-isomerase: KPNJ2_00951.

Reaction sequence 8:
1. L-Glutamyl-tRNA(Glu) <=> (S)-4-Amino-5-oxopentanoate. Reaction R04109 (KPNJ2_02168), as in step 2 of reaction sequence 1.
2. (S)-4-Amino-5-oxopentanoate <=> 5-Aminolevulinate. Reaction R02272 (KPNJ2_04503), as in step 3 of reaction sequence 1.
3. 5-Aminolevulinate <=> Porphobilinogen. Reaction R00036 (KPNJ2_04336), as in step 4 of reaction sequence 1.
4. Porphobilinogen <=> Hydroxymethylbilane. Reaction R00084 (KPNJ2_05248), as in step 5 of reaction sequence 1.
5. Hydroxymethylbilane <=> Uroporphyrinogen III. Reaction R03165 (KPNJ2_05249), as in step 6 of reaction sequence 1.
6. Uroporphyrinogen III <=> Precorrin 2. 2 S-Adenosyl-L-methionine + Uroporphyrinogen III <=> 2 S-Adenosyl-L-homocysteine + Precorrin 2 (R03194, EC 2.1.1.107). Catalysed by uroporphyrin-III C-methyltransferase / precorrin-2 dehydrogenase / sirohydrochlorin ferrochelatase: KPNJ2_00383, KPNJ2_01155; uroporphyrin-III C-methyltransferase: KPNJ2_05250.
7. Precorrin 2 <=> Sirohydrochlorin. Precorrin 2 + NAD+ <=> Sirohydrochlorin + NADH + H+ (R03947, EC 1.3.1.76). Catalysed by uroporphyrin-III C-methyltransferase / precorrin-2 dehydrogenase / sirohydrochlorin ferrochelatase: KPNJ2_00383, KPNJ2_01155.
8. Sirohydrochlorin <=> Siroheme. Siroheme + 2 H+ <=> Fe2+ + Sirohydrochlorin (R02864, EC 4.99.1.4). Catalysed by uroporphyrin-III C-methyltransferase / precorrin-2 dehydrogenase / sirohydrochlorin ferrochelatase: KPNJ2_00383, KPNJ2_01155.

Reaction sequence 9:
1. Chorismate <=> 4-Hydroxybenzoate. Reaction R01302 (KPNJ2_05163), as in step 1 of reaction sequence 6.
2. 4-Hydroxybenzoate + all-trans-Polyprenyl diphosphate <=> 4-Hydroxy-3-polyprenylbenzoate. Reaction R05000 (KPNJ2_05162), as in step 2 of reaction sequence 6.
3. 4-Hydroxy-3-polyprenylbenzoate <=> 2-Polyprenylphenol. Reaction R04985 (KPNJ2_05213, KPNJ2_01172, KPNJ2_01607), as in step 3 of reaction sequence 6.
4. 2-Polyprenylphenol <=> 2-Polyprenyl-6-hydroxyphenol. 2-Polyprenylphenol + Prephenate + Acceptor <=> 2-Polyprenyl-6-hydroxyphenol + Phenylpyruvate + CO2 + Reduced acceptor (R13439, EC 1.97.1.15). Catalysed by 2-(all-trans-polyprenyl)phenol 6-hydroxylase (prephenate) UbiU: KPNJ2_00624; 2-(all-trans-polyprenyl)phenol 6-hydroxylase (prephenate) UbiV: KPNJ2_00623.
5. 2-Polyprenyl-6-hydroxyphenol <=> 2-Polyprenyl-6-methoxyphenol. Reaction R08769 (KPNJ2_01676), as in step 5 of reaction sequence 6.
6. 2-Polyprenyl-6-methoxyphenol <=> 2-Methoxy-6-all-trans-polyprenyl-1,4-benzoquinol. 2-Polyprenyl-6-methoxyphenol + Prephenate + Acceptor <=> 2-Methoxy-6-all-trans-polyprenyl-1,4-benzoquinol + Phenylpyruvate + CO2 + Reduced acceptor (R13440, EC 1.97.1.15). Catalysed by 2-(all-trans-polyprenyl)phenol 6-hydroxylase (prephenate) UbiU: KPNJ2_00624; 2-(all-trans-polyprenyl)phenol 6-hydroxylase (prephenate) UbiV: KPNJ2_00623.
7. 2-Methoxy-6-all-trans-polyprenyl-1,4-benzoquinol <=> 5-Methoxy-2-methyl-3-(all-trans-polyprenyl)benzene-1,4-diol. Reaction R09737 (KPNJ2_05222), as in step 7 of reaction sequence 6.
8. 5-Methoxy-2-methyl-3-(all-trans-polyprenyl)benzene-1,4-diol <=> 3-Demethylubiquinol. 5-Methoxy-2-methyl-3-(all-trans-polyprenyl)benzene-1,4-diol + Prephenate + Acceptor <=> 3-Demethylubiquinol + Phenylpyruvate + CO2 + Reduced acceptor (R13441, EC 1.97.1.15). Catalysed by 2-(all-trans-polyprenyl)phenol 6-hydroxylase (prephenate) UbiU: KPNJ2_00624; 2-(all-trans-polyprenyl)phenol 6-hydroxylase (prephenate) UbiV: KPNJ2_00623.
9. 3-Demethylubiquinol <=> Ubiquinol. Reaction R12657 (KPNJ2_01676), as in step 9 of reaction sequence 6.

Reaction sequence 10:
1. Phosphoenolpyruvate + D-Erythrose 4-phosphate <=> 2-Dehydro-3-deoxy-D-arabino-heptonate 7-phosphate. Phosphoenolpyruvate + D-Erythrose 4-phosphate + H2O <=> 2-Dehydro-3-deoxy-D-arabino-heptonate 7-phosphate + Orthophosphate (R01826, EC 2.5.1.54). Catalysed by 3-deoxy-7-phosphoheptulonate synthase: KPNJ2_01382, KPNJ2_02252, KPNJ2_03813.
2. 2-Dehydro-3-deoxy-D-arabino-heptonate 7-phosphate <=> 3-Dehydroquinate. 2-Dehydro-3-deoxy-D-arabino-heptonate 7-phosphate <=> 3-Dehydroquinate + Orthophosphate (R03083, EC 4.2.3.4). Catalysed by 3-dehydroquinate synthase: KPNJ2_00377.
3. 3-Dehydroquinate <=> 3-Dehydroshikimate. 3-Dehydroquinate <=> 3-Dehydroshikimate + H2O (R03084, EC 4.2.1.10). Catalysed by 3-dehydroquinate dehydratase I: KPNJ2_04617; 3-dehydroquinate dehydratase II: KPNJ2_00534.
4. 3-Dehydroshikimate <=> Shikimate. Shikimate + NADP+ <=> 3-Dehydroshikimate + NADPH + H+ (R02413, EC 1.1.1.25). Catalysed by shikimate dehydrogenase: KPNJ2_00497.
5. Shikimate <=> Shikimate 3-phosphate. ATP + Shikimate <=> ADP + Shikimate 3-phosphate (R02412, EC 2.7.1.71). Catalysed by shikimate kinase: KPNJ2_00376, KPNJ2_04319.
6. Shikimate 3-phosphate <=> 5-O-(1-Carboxyvinyl)-3-phosphoshikimate. Phosphoenolpyruvate + Shikimate 3-phosphate <=> Orthophosphate + 5-O-(1-Carboxyvinyl)-3-phosphoshikimate (R03460, EC 2.5.1.19). Catalysed by 3-phosphoshikimate 1-carboxyvinyltransferase: KPNJ2_03575.
7. 5-O-(1-Carboxyvinyl)-3-phosphoshikimate <=> Chorismate. 5-O-(1-Carboxyvinyl)-3-phosphoshikimate <=> Chorismate + Orthophosphate (R01714, EC 4.2.3.5). Catalysed by chorismate synthase: KPNJ2_01588.

Reaction sequence 11:
1. Chorismate <=> Anthranilate. Chorismate + Ammonia <=> Anthranilate + Pyruvate + H2O (R00985, EC 4.1.3.27). Catalysed by anthranilate synthase component I: KPNJ2_03235; anthranilate synthase/phosphoribosyltransferase: KPNJ2_03236. Alternatively: Chorismate + L-Glutamine <=> Anthranilate + Pyruvate + L-Glutamate (R00986, EC 4.1.3.27). Catalysed by anthranilate synthase component I: KPNJ2_03235; anthranilate synthase/phosphoribosyltransferase: KPNJ2_03236.
2. Anthranilate <=> N-(5-Phospho-D-ribosyl)anthranilate. N-(5-Phospho-D-ribosyl)anthranilate + Diphosphate <=> Anthranilate + 5-Phospho-alpha-D-ribose 1-diphosphate (R01073, EC 2.4.2.18). Catalysed by anthranilate synthase/phosphoribosyltransferase: KPNJ2_03236.
3. N-(5-Phospho-D-ribosyl)anthranilate <=> 1-(2-Carboxyphenylamino)-1-deoxy-D-ribulose 5-phosphate (R03509, EC 5.3.1.24). Catalysed by indole-3-glycerol phosphate synthase / phosphoribosylanthranilate isomerase: KPNJ2_03237.
4. 1-(2-Carboxyphenylamino)-1-deoxy-D-ribulose 5-phosphate <=> Indoleglycerol phosphate. 1-(2-Carboxyphenylamino)-1-deoxy-D-ribulose 5-phosphate <=> Indoleglycerol phosphate + CO2 + H2O (R03508, EC 4.1.1.48). Catalysed by indole-3-glycerol phosphate synthase / phosphoribosylanthranilate isomerase: KPNJ2_03237.
5. Indoleglycerol phosphate <=> L-Tryptophan. L-Serine + Indoleglycerol phosphate <=> L-Tryptophan + D-Glyceraldehyde 3-phosphate + H2O (R02722, EC 4.2.1.20). Catalysed by tryptophan synthase alpha chain: KPNJ2_03239; tryptophan synthase beta chain: KPNJ2_03238.

Reaction sequence 12:
1. Acetyl-CoA + Oxaloacetate <=> Citrate. Citrate + CoA <=> Acetyl-CoA + H2O + Oxaloacetate (R00351, EC 2.3.3.1). Catalysed by citrate synthase: KPNJ2_03840, KPNJ2_04148.
2. Citrate <=> cis-Aconitate. Citrate <=> cis-Aconitate + H2O (R01325, EC 4.2.1.3). Catalysed by aconitate hydratase: KPNJ2_03219; aconitate hydratase 2 / 2-methylisocitrate dehydratase: KPNJ2_04558.
3. cis-Aconitate <=> Isocitrate. Isocitrate <=> cis-Aconitate + H2O (R01900, EC 4.2.1.3). Catalysed by aconitate hydratase: KPNJ2_03219; aconitate hydratase 2 / 2-methylisocitrate dehydratase: KPNJ2_04558.
4. Isocitrate <=> Glyoxylate. Isocitrate <=> Succinate + Glyoxylate (R00479, EC 4.1.3.1). Catalysed by isocitrate/methylisocitrate lyase: KPNJ2_05195.
5. Acetyl-CoA + Glyoxylate <=> (S)-Malate. (S)-Malate + CoA <=> Acetyl-CoA + H2O + Glyoxylate (R00472, EC 2.3.3.9). Catalysed by malate synthase: KPNJ2_05196.
6. (S)-Malate <=> Oxaloacetate. (S)-Malate + NAD+ <=> Oxaloacetate + NADH + H+ (R00342, EC 1.1.1.37). Catalysed by malate dehydrogenase: KPNJ2_00554.

Reaction sequence 13:
1. L-Aspartate <=> 4-Phospho-L-aspartate. ATP + L-Aspartate <=> ADP + 4-Phospho-L-aspartate (R00480, EC 2.7.2.4). Catalysed by aspartate kinase: KPNJ2_05179; bifunctional aspartokinase / homoserine dehydrogenase 1: KPNJ2_04694; bifunctional aspartokinase / homoserine dehydrogenase 2: KPNJ2_05317.
2. 4-Phospho-L-aspartate <=> L-Aspartate 4-semialdehyde. L-Aspartate 4-semialdehyde + Orthophosphate + NADP+ <=> 4-Phospho-L-aspartate + NADPH + H+ (R02291, EC 1.2.1.11). Catalysed by aspartate-semialdehyde dehydrogenase: KPNJ2_00332, KPNJ2_02673.
3. L-Aspartate 4-semialdehyde <=> L-Homoserine. L-Homoserine + NAD+ <=> L-Aspartate 4-semialdehyde + NADH + H+ (R01773, EC 1.1.1.3). Catalysed by bifunctional aspartokinase / homoserine dehydrogenase 1: KPNJ2_04694; bifunctional aspartokinase / homoserine dehydrogenase 2: KPNJ2_05317. Alternatively: L-Homoserine + NADP+ <=> L-Aspartate 4-semialdehyde + NADPH + H+ (R01775, EC 1.1.1.3). Catalysed by bifunctional aspartokinase / homoserine dehydrogenase 1: KPNJ2_04694; bifunctional aspartokinase / homoserine dehydrogenase 2: KPNJ2_05317.
4. L-Homoserine <=> O-Phospho-L-homoserine. ATP + L-Homoserine <=> ADP + O-Phospho-L-homoserine (R01771, EC 2.7.1.39). Catalysed by homoserine kinase: KPNJ2_04693.
5. O-Phospho-L-homoserine <=> L-Threonine. O-Phospho-L-homoserine + H2O <=> L-Threonine + Orthophosphate (R01466, EC 4.2.3.1). Catalysed by threonine synthase: KPNJ2_04692.

Reaction sequence 14:
1. L-Valine <=> 3-Methyl-2-oxobutanoic acid. Reaction R01214 (KPNJ2_05280), as in step 5 of reaction sequence 2.
2. 3-Methyl-2-oxobutanoic acid <=> 2-Dehydropantoate. 5,10-Methylenetetrahydrofolate + 3-Methyl-2-oxobutanoic acid + H2O <=> Tetrahydrofolate + 2-Dehydropantoate (R01226, EC 2.1.2.11). Catalysed by 3-methyl-2-oxobutanoate hydroxymethyltransferase: KPNJ2_04536.
3. 2-Dehydropantoate <=> (R)-Pantoate. (R)-Pantoate + NADP+ <=> 2-Dehydropantoate + NADPH + H+ (R02472, EC 1.1.1.169). Catalysed by 2-dehydropantoate 2-reductase: KPNJ2_03033, KPNJ2_04267.
4. New starting compound: L-Aspartate <=> beta-Alanine. L-Aspartate <=> beta-Alanine + CO2 (R00489, EC 4.1.1.11). Catalysed by aspartate 1-decarboxylase: KPNJ2_04538.
5. (R)-Pantoate + beta-Alanine <=> Pantothenate. ATP + (R)-Pantoate + beta-Alanine <=> AMP + Diphosphate + Pantothenate (R02473, EC 6.3.2.1). Catalysed by pantoate--beta-alanine ligase: KPNJ2_04537.

Reaction sequence 15:
1. 3-Methyl-2-oxobutanoic acid + Acetyl-CoA <=> alpha-Isopropylmalate. alpha-Isopropylmalate + CoA <=> Acetyl-CoA + 3-Methyl-2-oxobutanoic acid + H2O (R01213, EC 2.3.3.13). Catalysed by 2-isopropylmalate synthase: KPNJ2_01252, KPNJ2_04609.

The pathway described above: Biosynthesis of secondary metabolites - Klebsiella pneumoniae 30684/NJST258_2
KEGG pathway kps01110
Class: Pathway map
